A KEGG organism pathway
Organism: Rhodococcus erythropolis BG43 (Prokaryotes > Bacteria > Actinomycetota > Rhodococcus)
The steps and any description are KEGG's general ones. This genome's genes are matched to them by orthology.

## Reaction sequence 1 (genes listed for only part of it)
1. D-Glyceraldehyde 3-phosphate + Pyruvate <=> 1-Deoxy-D-xylulose 5-phosphate. Pyruvate + D-Glyceraldehyde 3-phosphate <=> 1-Deoxy-D-xylulose 5-phosphate + CO2 (R05636, EC 2.2.1.7). Catalysed by 1-deoxy-D-xylulose-5-phosphate synthase: XU06_13285.
2. 1-Deoxy-D-xylulose 5-phosphate => 2-C-Methyl-D-erythritol 4-phosphate. 2-C-Methyl-D-erythritol 4-phosphate + NADP+ <=> 1-Deoxy-D-xylulose 5-phosphate + NADPH + H+ (R05688, EC 1.1.1.267). Catalysed by 1-deoxy-D-xylulose-5-phosphate reductoisomerase: XU06_11885.
3. 2-C-Methyl-D-erythritol 4-phosphate => 4-(Cytidine 5'-diphospho)-2-C-methyl-D-erythritol. 2-C-Methyl-D-erythritol 4-phosphate + CTP <=> 4-(Cytidine 5'-diphospho)-2-C-methyl-D-erythritol + Diphosphate (R05633, EC 2.7.7.60). Catalysed by 2-C-methyl-D-erythritol 4-phosphate cytidylyltransferase: XU06_03565.
4. 4-(Cytidine 5'-diphospho)-2-C-methyl-D-erythritol => 2-Phospho-4-(cytidine 5'-diphospho)-2-C-methyl-D-erythritol. 4-(Cytidine 5'-diphospho)-2-C-methyl-D-erythritol + ATP <=> 2-Phospho-4-(cytidine 5'-diphospho)-2-C-methyl-D-erythritol + ADP (R05634, EC 2.7.1.148). Catalysed by 4-diphosphocytidyl-2-C-methyl-D-erythritol kinase: XU06_20580.
5. 2-Phospho-4-(cytidine 5'-diphospho)-2-C-methyl-D-erythritol => 2-C-Methyl-D-erythritol 2,4-cyclodiphosphate. 2-Phospho-4-(cytidine 5'-diphospho)-2-C-methyl-D-erythritol <=> 2-C-Methyl-D-erythritol 2,4-cyclodiphosphate + CMP (R05637, EC 4.6.1.12). Catalysed by 2-C-methyl-D-erythritol 2,4-cyclodiphosphate synthase: XU06_03570.
6. 2-C-Methyl-D-erythritol 2,4-cyclodiphosphate => 1-Hydroxy-2-methyl-2-butenyl 4-diphosphate. 2-C-Methyl-D-erythritol 2,4-cyclodiphosphate + 2 Reduced ferredoxin <=> 1-Hydroxy-2-methyl-2-butenyl 4-diphosphate + H2O + 2 Oxidized ferredoxin (R08689, EC 1.17.7.1). Catalysed by (E)-4-hydroxy-3-methylbut-2-enyl-diphosphate synthase: XU06_11895. Alternatively: 1-Hydroxy-2-methyl-2-butenyl 4-diphosphate + H2O + Oxidized flavodoxin <=> 2-C-Methyl-D-erythritol 2,4-cyclodiphosphate + Reduced flavodoxin (R10859, EC 1.17.7.3). Catalysed by (E)-4-hydroxy-3-methylbut-2-enyl-diphosphate synthase: XU06_11895.
7. 1-Hydroxy-2-methyl-2-butenyl 4-diphosphate => Isopentenyl diphosphate. 1-Hydroxy-2-methyl-2-butenyl 4-diphosphate + 2 Reduced ferredoxin + 2 H+ <=> Isopentenyl diphosphate + 2 Oxidized ferredoxin + H2O (R05884, EC 1.17.7.4). Catalysed by 4-hydroxy-3-methylbut-2-en-1-yl diphosphate reductase: XU06_19965.
8. Isopentenyl diphosphate <=> Dimethylallyl diphosphate. Reaction R01123. No gene is listed for this step.

## Reaction sequence 2
1. Dimethylallyl diphosphate + Isopentenyl diphosphate => Geranyl diphosphate. Dimethylallyl diphosphate + Isopentenyl diphosphate <=> Diphosphate + Geranyl diphosphate (R01658, EC 2.5.1.1). Catalysed by geranylgeranyl diphosphate synthase, type I: XU06_16575.
2. Geranyl diphosphate + Isopentenyl diphosphate => trans,trans-Farnesyl diphosphate. Geranyl diphosphate + Isopentenyl diphosphate <=> Diphosphate + trans,trans-Farnesyl diphosphate (R02003, EC 2.5.1.10). Catalysed by geranylgeranyl diphosphate synthase, type I: XU06_16575.
3. trans,trans-Farnesyl diphosphate + Isopentenyl diphosphate => Geranylgeranyl diphosphate. trans,trans-Farnesyl diphosphate + Isopentenyl diphosphate <=> Diphosphate + Geranylgeranyl diphosphate (R02061, EC 2.5.1.29). Catalysed by geranylgeranyl diphosphate synthase, type I: XU06_16575.

## Further reactions
  Acetyl-CoA <=> Acetoacetyl-CoA. 2 Acetyl-CoA <=> CoA + Acetoacetyl-CoA (R00238, EC 2.3.1.16, 2.3.1.9). Catalysed by acetyl-CoA C-acetyltransferase: XU06_20135, XU06_24605, XU06_01050, XU06_05760, XU06_25480, XU06_24945, XU06_25060, XU06_04200, XU06_04365, XU06_04390, XU06_26395, XU06_21305, XU06_21310, XU06_18240, XU06_20555, XU06_02065, XU06_02165, XU06_05325.
  (S)-3-Hydroxy-3-methylglutaryl-CoA <=> (R)-Mevalonate. (R)-Mevalonate + CoA + 2 NAD+ <=> (S)-3-Hydroxy-3-methylglutaryl-CoA + 2 NADH + 2 H+ (R02081, EC 1.1.1.88). Catalysed by hydroxymethylglutaryl-CoA reductase: XU06_16220.
  Geranyl diphosphate + Isopentenyl diphosphate => 2-cis,6-trans-Farnesyl diphosphate. Geranyl diphosphate + Isopentenyl diphosphate <=> 2-cis,6-trans-Farnesyl diphosphate + Diphosphate (R08528, EC 2.5.1.68). Catalysed by short-chain Z-isoprenyl diphosphate synthase: XU06_20065.
  1-Hydroxy-2-methyl-2-butenyl 4-diphosphate => Dimethylallyl diphosphate. Dimethylallyl diphosphate + 2 Oxidized ferredoxin + H2O <=> 1-Hydroxy-2-methyl-2-butenyl 4-diphosphate + 2 Reduced ferredoxin + 2 H+ (R08210, EC 1.17.7.4). Catalysed by 4-hydroxy-3-methylbut-2-en-1-yl diphosphate reductase: XU06_19965.
  trans,trans-Farnesyl diphosphate => di-trans,poly-cis-Undecaprenyl diphosphate. trans,trans-Farnesyl diphosphate + 8 Isopentenyl diphosphate <=> di-trans,poly-cis-Undecaprenyl diphosphate + 8 Diphosphate (R06447, EC 2.5.1.31). Catalysed by undecaprenyl diphosphate synthase: XU06_17320.

## Compounds on the reference map, across all species
Pyruvate; Acetyl-CoA; D-Glyceraldehyde 3-phosphate; Isopentenyl diphosphate; Dimethylallyl diphosphate; Acetoacetyl-CoA; Geranyl diphosphate; Geranylgeranyl diphosphate; (S)-3-Hydroxy-3-methylglutaryl-CoA; (R)-Mevalonate; trans,trans-Farnesyl diphosphate; (R)-5-Phosphomevalonate; (2E,6E)-Farnesol; (R)-5-Diphosphomevalonate; all-trans-Hexaprenyl diphosphate; cis-1,4-Polyisoprene; 2-trans,6-trans-Farnesal; all-trans-Nonaprenyl diphosphate; all-trans-Octaprenyl diphosphate; all-trans-Heptaprenyl diphosphate; Protein C-terminal S-farnesyl-L-cysteine; di-trans,poly-cis-Undecaprenyl diphosphate; Protein C-terminal S-farnesyl-L-cysteine methyl ester; Phytyl diphosphate; ditrans,polycis-Polyprenyl diphosphate; Polyprenol; 2-C-Methyl-D-erythritol 4-phosphate; 4-(Cytidine 5'-diphospho)-2-C-methyl-D-erythritol; 2-Phospho-4-(cytidine 5'-diphospho)-2-C-methyl-D-erythritol; 1-Deoxy-D-xylulose 5-phosphate; 2-C-Methyl-D-erythritol 2,4-cyclodiphosphate; 1-Hydroxy-2-methyl-2-butenyl 4-diphosphate; Isoprene; 2-cis,6-trans-Farnesyl diphosphate; all-trans-Decaprenyl diphosphate; trans,octacis-Decaprenyl diphosphate; Farnesylcysteine; 2-cis,6-cis-Farnesyl diphosphate; tritrans,heptacis-Undecaprenyl diphosphate; trans,polycis-Polyprenyl diphosphate; S-Farnesyl protein; trans,trans-Farnesyl phosphate; Isopentenyl phosphate; (R)-Mevalonate 3-phosphate; (R)-Mevalonate 3,5-bisphosphate; trans-Anhydromevalonate 5-phosphate

Name of this pathway: Terpenoid backbone biosynthesis - Rhodococcus erythropolis BG43
KEGG pathway reb00900
Class: Metabolism > Metabolism of terpenoids and polyketides

Terpenoids, also known as isoprenoids, are a large class of natural products consisting of isoprene (C5) units. There are two biosynthetic pathways, the mevalonate pathway and the non-mevalonate pathway or the MEP/DOXP pathway, for the terpenoid building blocks: isopentenyl diphosphate (IPP) and dimethylallyl diphosphate (DMAPP). The action of prenyltransferases then generates higher-order building blocks: geranyl diphosphate (GPP), farsenyl diphosphate (FPP), and geranylgeranyl diphosphate (GGPP), which are the precursors of monoterpenoids (C10), sesquiterpenoids (C15), and diterpenoids (C20), respectively. Condensation of these building blocks gives rise to the precursors of sterols (C30) and carotenoids (C40). The MEP/DOXP pathway is absent in higher animals and fungi, but in green plants the MEP/DOXP and mevalonate pathways co-exist in separate cellular compartments. The MEP/DOXP pathway, operating in the plastids, is responsible for the formation of essential oil monoterpenes and linalyl acetate, some sesquiterpenes, diterpenes, and carotenoids and phytol. The mevalonate pathway, operating in the cytosol, gives rise to triterpenes, sterols, and most sesquiterpenes.

## Related pathways
  Glycolysis / Gluconeogenesis; Steroid biosynthesis; Ubiquinone and other terpenoid-quinone biosynthesis; Cysteine and methionine metabolism; Carotenoid biosynthesis
